One subsystem of Slophii42_110 (maureencarey/paradigm), a genome-scale metabolic model of an organism or community that the file does not name: 73 reactions and 4 genes.
The model file names no subsystems; reactions are grouped by the subsystem or pathway that their identifiers have in BiGG, VMH, KEGG or MetaCyc, so a group may be only a fragment of its pathway.

1. Alcohol dehydrogenase  glycerol  NADP, EC 1.1.1.2, 1.1.1.21, 1.1.1.72, 1.1.1.372
   D-Glyceraldehyde + H+ + Nicotinamide adenine dinucleotide phosphate - reduced => Glycerol + Nicotinamide adenine dinucleotide phosphate  (cytoplasm)
   Genes: SLOPH_2170-t26_1-p1

2. Glycerol dehydrogenase  NADP dependent, EC 1.1.1.156
   Glycerol + Nicotinamide adenine dinucleotide phosphate => Dihydroxyacetone + H+ + Nicotinamide adenine dinucleotide phosphate - reduced  (cytoplasm)
   Genes: SLOPH_2170-t26_1-p1

3. Long-chain acyl-CoA synthetase (18:1(11Z))
   ATP + Coenzyme A + Octadecenoate (n-C18:1) => AMP + (11Z)-octadecenoyl-coa + Diphosphate  (cytoplasm)
   Genes: SLOPH_1331-t26_1-p1

4. Glycerol-3-phosphate: acyl-coa acyltransferase (18:1(11Z))
   Glycerol 3-phosphate + (11Z)-octadecenoyl-coa => 1-octadec-11-enoyl-sn-glycerol 3-phosphate + Coenzyme A  (cytoplasm)
   Genes: SLOPH_4-t26_1-p1

5. Phospholipid: diacylglycerol acyltransferase (18:1(9Z))
   1,2-Diacyl-sn-glycerol (1-hexadecanoyl,2-(11Z)-octadecenoyl, 16:0/18:1(11Z)) + 1-octadecanoyl,2-(9Z)-octadecenoyl-sn-glycerol 3-phosphate => 1-octadecanoyl-sn-glycerol 3-phosphate + Triacylglycerol (16:0/18:1(11Z)/18:1(9Z))  (cytoplasm)
   Genes: SLOPH_1447-t26_1-p1

6. Phospholipid: diacylglycerol acyltransferase (18:1(9Z))
   1,2-Diacyl-sn-glycerol (1-hexadecanoyl,2-(11Z)-octadecenoyl, 16:0/18:1(11Z)) + 1,2-di-(9Z)-octadecenoyl-sn-glycerol 3-phosphate => 1-octadec-9-enoyl-sn-glycerol 3-phosphate + Triacylglycerol (16:0/18:1(11Z)/18:1(9Z))  (cytoplasm)
   Genes: SLOPH_1447-t26_1-p1

7. Phospholipid: diacylglycerol acyltransferase (16:0)
   1,2-Diacyl-sn-glycerol (1-hexadecanoyl,2-(9Z)-octadecenoyl, 16:0/18:1(9Z)) + 1-(11Z)-octadecenoyl,2-hexadecanoyl-sn-glycerol 3-phosphate => 1-octadec-11-enoyl-sn-glycerol 3-phosphate + Triacylglycerol (16:0/18:1(9Z)/16:0)  (cytoplasm)
   Genes: SLOPH_1447-t26_1-p1

8. Phospholipid: diacylglycerol acyltransferase (18:1(11Z))
   1,2-Diacyl-sn-glycerol (1-hexadecanoyl,2-(9Z)-octadecenoyl, 16:0/18:1(9Z)) + 1-hexadecanoyl,2-(11Z)-octadecenoyl-sn-glycerol 3-phosphate => 1-hexadecanoyl-sn-glycerol 3-phosphate + Triacylglycerol (16:0/18:1(9Z)/18:1(11Z))  (cytoplasm)
   Genes: SLOPH_1447-t26_1-p1

9. Phospholipid: diacylglycerol acyltransferase (18:1(9Z))
   1,2-Diacyl-sn-glycerol (1-hexadecanoyl,2-(9Z)-octadecenoyl, 16:0/18:1(9Z)) + 1-(11Z)-octadecenoyl,2-(9Z)-octadecenoyl-sn-glycerol 3-phosphate => 1-octadec-11-enoyl-sn-glycerol 3-phosphate + Triacylglycerol (16:0/18:1(9Z)/18:1(9Z))  (cytoplasm)
   Genes: SLOPH_1447-t26_1-p1

10. Phospholipid: diacylglycerol acyltransferase (18:1(9Z))
   1,2-Diacyl-sn-glycerol (1-hexadecanoyl,2-(9Z)-octadecenoyl, 16:0/18:1(9Z)) + 1,2-di-(9Z)-octadecenoyl-sn-glycerol 3-phosphate => 1-octadec-9-enoyl-sn-glycerol 3-phosphate + Triacylglycerol (16:0/18:1(9Z)/18:1(9Z))  (cytoplasm)
   Genes: SLOPH_1447-t26_1-p1

11. Phospholipid: diacylglycerol acyltransferase (16:0)
   1,2-Diacyl-sn-glycerol (1-(11Z)-octadecenoyl,2-(9Z)-octadecenoyl, 18:1(11Z)/18:1(9Z)) + 1-(11Z)-octadecenoyl,2-hexadecanoyl-sn-glycerol 3-phosphate => 1-octadec-11-enoyl-sn-glycerol 3-phosphate + Triacylglycerol (18:1(11Z)/18:1(9Z)/16:0)  (cytoplasm)
   Genes: SLOPH_1447-t26_1-p1

12. Phospholipid: diacylglycerol acyltransferase (16:0)
   1,2-Diacyl-sn-glycerol (1-(11Z)-octadecenoyl,2-(9Z)-octadecenoyl, 18:1(11Z)/18:1(9Z)) + 1-(9Z)-octadecenoyl,2-hexadecanoyl-sn-glycerol 3-phosphate => 1-octadec-9-enoyl-sn-glycerol 3-phosphate + Triacylglycerol (18:1(11Z)/18:1(9Z)/16:0)  (cytoplasm)
   Genes: SLOPH_1447-t26_1-p1

13. Phospholipid: diacylglycerol acyltransferase (18:1(11Z))
   1,2-Diacyl-sn-glycerol (1-(11Z)-octadecenoyl,2-(9Z)-octadecenoyl, 18:1(11Z)/18:1(9Z)) + 1-hexadecanoyl,2-(11Z)-octadecenoyl-sn-glycerol 3-phosphate => 1-hexadecanoyl-sn-glycerol 3-phosphate + Triacylglycerol (18:1(11Z)/18:1(9Z)/18:1(11Z))  (cytoplasm)
   Genes: SLOPH_1447-t26_1-p1

14. Phospholipid: diacylglycerol acyltransferase (16:0)
   1,2-Diacyl-sn-glycerol (1-(9Z)-octadecenoyl,2-(11Z)-octadecenoyl, 18:1(9Z)/18:1(11Z)) + 1-(11Z)-octadecenoyl,2-hexadecanoyl-sn-glycerol 3-phosphate => 1-octadec-11-enoyl-sn-glycerol 3-phosphate + Triacylglycerol (18:1(9Z)/18:1(11Z)/16:0)  (cytoplasm)
   Genes: SLOPH_1447-t26_1-p1

15. Phospholipid: diacylglycerol acyltransferase (18:1(9Z))
   1,2-Diacyl-sn-glycerol (1-(9Z)-octadecenoyl,2-(11Z)-octadecenoyl, 18:1(9Z)/18:1(11Z)) + 1-hexadecanoyl,2-(9Z)-octadecenoyl-sn-glycerol 3-phosphate => 1-hexadecanoyl-sn-glycerol 3-phosphate + Triacylglycerol (18:1(9Z)/18:1(11Z)/18:1(9Z))  (cytoplasm)
   Genes: SLOPH_1447-t26_1-p1

16. Phospholipid: diacylglycerol acyltransferase (18:1(9Z))
   1,2-Diacyl-sn-glycerol (1-(9Z)-octadecenoyl,2-(11Z)-octadecenoyl, 18:1(9Z)/18:1(11Z)) + 1,2-di-(9Z)-octadecenoyl-sn-glycerol 3-phosphate => 1-octadec-9-enoyl-sn-glycerol 3-phosphate + Triacylglycerol (18:1(9Z)/18:1(11Z)/18:1(9Z))  (cytoplasm)
   Genes: SLOPH_1447-t26_1-p1

17. Phospholipid: diacylglycerol acyltransferase (18:1(11Z))
   1,2-Diacyl-sn-glycerol (1,2-di-(9Z)-octadecenoyl, 18:1(9Z)/18:1(9Z)) + 1-hexadecanoyl,2-(11Z)-octadecenoyl-sn-glycerol 3-phosphate => 1-hexadecanoyl-sn-glycerol 3-phosphate + Triacylglycerol (18:1(9Z)/18:1(9Z)/18:1(11Z))  (cytoplasm)
   Genes: SLOPH_1447-t26_1-p1

18. Phospholipid: diacylglycerol acyltransferase (18:1(11Z))
   1,2-Diacyl-sn-glycerol (1,2-di-(9Z)-octadecenoyl, 18:1(9Z)/18:1(9Z)) + 1-(11Z)-octadecenoyl,2-(11Z)-octadecenoyl-sn-glycerol 3-phosphate => 1-octadec-11-enoyl-sn-glycerol 3-phosphate + Triacylglycerol (18:1(9Z)/18:1(9Z)/18:1(11Z))  (cytoplasm)
   Genes: SLOPH_1447-t26_1-p1

19. Phospholipid: diacylglycerol acyltransferase (18:1(11Z))
   1,2-Diacyl-sn-glycerol (1,2-di-(9Z)-octadecenoyl, 18:1(9Z)/18:1(9Z)) + 1-(9Z)-octadecenoyl,2-(11Z)-octadecenoyl-sn-glycerol 3-phosphate => 1-octadec-9-enoyl-sn-glycerol 3-phosphate + Triacylglycerol (18:1(9Z)/18:1(9Z)/18:1(11Z))  (cytoplasm)
   Genes: SLOPH_1447-t26_1-p1

20. Glycerol-3-phosphate: acyl-coa acyltransferase (16:0), EC 2.3.1.15
   Glycerol 3-phosphate + Palmitoyl-CoA (n-C16:0CoA) => 1-hexadecanoyl-sn-glycerol 3-phosphate + Coenzyme A  (cytoplasm)
   Genes: SLOPH_4-t26_1-p1

21. Phospholipid: diacylglycerol acyltransferase (16:0)
   1,2-Diacyl-sn-glycerol (1-hexadecanoyl,2-(11Z)-octadecenoyl, 16:0/18:1(11Z)) + 1-(11Z)-octadecenoyl,2-hexadecanoyl-sn-glycerol 3-phosphate => 1-octadec-11-enoyl-sn-glycerol 3-phosphate + Triacylglycerol (16:0/18:1(11Z)/16:0)  (cytoplasm)
   Genes: SLOPH_1447-t26_1-p1

22. Phospholipid: diacylglycerol acyltransferase (16:0)
   1,2-Diacyl-sn-glycerol (1-hexadecanoyl,2-(11Z)-octadecenoyl, 16:0/18:1(11Z)) + 1-(9Z)-octadecenoyl,2-hexadecanoyl-sn-glycerol 3-phosphate => 1-octadec-9-enoyl-sn-glycerol 3-phosphate + Triacylglycerol (16:0/18:1(11Z)/16:0)  (cytoplasm)
   Genes: SLOPH_1447-t26_1-p1

23. Phospholipid: diacylglycerol acyltransferase (18:1(11Z))
   1,2-Diacyl-sn-glycerol (1-hexadecanoyl,2-(9Z)-octadecenoyl, 16:0/18:1(9Z)) + 1-(11Z)-octadecenoyl,2-(11Z)-octadecenoyl-sn-glycerol 3-phosphate => 1-octadec-11-enoyl-sn-glycerol 3-phosphate + Triacylglycerol (16:0/18:1(9Z)/18:1(11Z))  (cytoplasm)
   Genes: SLOPH_1447-t26_1-p1

24. Phospholipid: diacylglycerol acyltransferase (18:1(11Z))
   1,2-Diacyl-sn-glycerol (1-hexadecanoyl,2-(9Z)-octadecenoyl, 16:0/18:1(9Z)) + 1-(9Z)-octadecenoyl,2-(11Z)-octadecenoyl-sn-glycerol 3-phosphate => 1-octadec-9-enoyl-sn-glycerol 3-phosphate + Triacylglycerol (16:0/18:1(9Z)/18:1(11Z))  (cytoplasm)
   Genes: SLOPH_1447-t26_1-p1

25. Phospholipid: diacylglycerol acyltransferase (18:1(11Z))
   1,2-Diacyl-sn-glycerol (1-octadecanoyl,2-(9Z)-octadecenoyl, 18:0/18:1(9Z)) + 1-hexadecanoyl,2-(11Z)-octadecenoyl-sn-glycerol 3-phosphate => 1-hexadecanoyl-sn-glycerol 3-phosphate + Triacylglycerol (18:0/18:1(9Z)/18:1(11Z))  (cytoplasm)
   Genes: SLOPH_1447-t26_1-p1

26. Phospholipid: diacylglycerol acyltransferase (18:1(9Z))
   1,2-Diacyl-sn-glycerol (1-octadecanoyl,2-(9Z)-octadecenoyl, 18:0/18:1(9Z)) + 1-(11Z)-octadecenoyl,2-(9Z)-octadecenoyl-sn-glycerol 3-phosphate => 1-octadec-11-enoyl-sn-glycerol 3-phosphate + Triacylglycerol (18:0/18:1(9Z)/18:1(9Z))  (cytoplasm)
   Genes: SLOPH_1447-t26_1-p1

27. Phospholipid: diacylglycerol acyltransferase (16:0)
   1,2-Diacyl-sn-glycerol (1,2-di-(11Z)-octadecenoyl, 18:1(11Z)/18:1(11Z)) + 1-(11Z)-octadecenoyl,2-hexadecanoyl-sn-glycerol 3-phosphate => 1-octadec-11-enoyl-sn-glycerol 3-phosphate + Triacylglycerol (18:1(11Z)/18:1(11Z)/16:0)  (cytoplasm)
   Genes: SLOPH_1447-t26_1-p1

28. Phospholipid: diacylglycerol acyltransferase (18:1(11Z))
   1,2-Diacyl-sn-glycerol (1,2-di-(11Z)-octadecenoyl, 18:1(11Z)/18:1(11Z)) + 1-(11Z)-octadecenoyl,2-(11Z)-octadecenoyl-sn-glycerol 3-phosphate => 1-octadec-11-enoyl-sn-glycerol 3-phosphate + Triacylglycerol (18:1(11Z)/18:1(11Z)/18:1(11Z))  (cytoplasm)
   Genes: SLOPH_1447-t26_1-p1

29. Phospholipid: diacylglycerol acyltransferase (18:1(9Z))
   1,2-Diacyl-sn-glycerol (1,2-di-(11Z)-octadecenoyl, 18:1(11Z)/18:1(11Z)) + 1,2-di-(9Z)-octadecenoyl-sn-glycerol 3-phosphate => 1-octadec-9-enoyl-sn-glycerol 3-phosphate + Triacylglycerol (18:1(11Z)/18:1(11Z)/18:1(9Z))  (cytoplasm)
   Genes: SLOPH_1447-t26_1-p1

30. Phospholipid: diacylglycerol acyltransferase (18:1(9Z))
   1,2-Diacyl-sn-glycerol (1-(11Z)-octadecenoyl,2-(9Z)-octadecenoyl, 18:1(11Z)/18:1(9Z)) + 1-hexadecanoyl,2-(9Z)-octadecenoyl-sn-glycerol 3-phosphate => 1-hexadecanoyl-sn-glycerol 3-phosphate + Triacylglycerol (18:1(11Z)/18:1(9Z)/18:1(9Z))  (cytoplasm)
   Genes: SLOPH_1447-t26_1-p1

31. Phospholipid: diacylglycerol acyltransferase (18:1(9Z))
   1,2-Diacyl-sn-glycerol (1-(11Z)-octadecenoyl,2-(9Z)-octadecenoyl, 18:1(11Z)/18:1(9Z)) + 1-(11Z)-octadecenoyl,2-(9Z)-octadecenoyl-sn-glycerol 3-phosphate => 1-octadec-11-enoyl-sn-glycerol 3-phosphate + Triacylglycerol (18:1(11Z)/18:1(9Z)/18:1(9Z))  (cytoplasm)
   Genes: SLOPH_1447-t26_1-p1

32. Phospholipid: diacylglycerol acyltransferase (18:1(9Z))
   1,2-Diacyl-sn-glycerol (1-(11Z)-octadecenoyl,2-(9Z)-octadecenoyl, 18:1(11Z)/18:1(9Z)) + 1,2-di-(9Z)-octadecenoyl-sn-glycerol 3-phosphate => 1-octadec-9-enoyl-sn-glycerol 3-phosphate + Triacylglycerol (18:1(11Z)/18:1(9Z)/18:1(9Z))  (cytoplasm)
   Genes: SLOPH_1447-t26_1-p1

33. Phospholipid: diacylglycerol acyltransferase (18:1(9Z))
   1,2-Diacyl-sn-glycerol (1-(9Z)-octadecenoyl,2-(11Z)-octadecenoyl, 18:1(9Z)/18:1(11Z)) + 1-octadecanoyl,2-(9Z)-octadecenoyl-sn-glycerol 3-phosphate => 1-octadecanoyl-sn-glycerol 3-phosphate + Triacylglycerol (18:1(9Z)/18:1(11Z)/18:1(9Z))  (cytoplasm)
   Genes: SLOPH_1447-t26_1-p1

34. Phospholipid: diacylglycerol acyltransferase (16:0)
   1,2-Diacyl-sn-glycerol (1,2-di-(9Z)-octadecenoyl, 18:1(9Z)/18:1(9Z)) + 1-(11Z)-octadecenoyl,2-hexadecanoyl-sn-glycerol 3-phosphate => 1-octadec-11-enoyl-sn-glycerol 3-phosphate + Triacylglycerol (18:1(9Z)/18:1(9Z)/16:0)  (cytoplasm)
   Genes: SLOPH_1447-t26_1-p1

35. Phospholipid: diacylglycerol acyltransferase (18:1(9Z))
   1,2-Diacyl-sn-glycerol (1,2-di-(9Z)-octadecenoyl, 18:1(9Z)/18:1(9Z)) + 1-hexadecanoyl,2-(9Z)-octadecenoyl-sn-glycerol 3-phosphate => 1-hexadecanoyl-sn-glycerol 3-phosphate + Triacylglycerol (18:1(9Z)/18:1(9Z)/18:1(9Z))  (cytoplasm)
   Genes: SLOPH_1447-t26_1-p1

36. Phospholipid: diacylglycerol acyltransferase (18:1(9Z))
   1,2-Diacyl-sn-glycerol (1,2-di-(9Z)-octadecenoyl, 18:1(9Z)/18:1(9Z)) + 1-octadecanoyl,2-(9Z)-octadecenoyl-sn-glycerol 3-phosphate => 1-octadecanoyl-sn-glycerol 3-phosphate + Triacylglycerol (18:1(9Z)/18:1(9Z)/18:1(9Z))  (cytoplasm)
   Genes: SLOPH_1447-t26_1-p1

37. Phospholipid: diacylglycerol acyltransferase (18:1(9Z))
   1,2-Diacyl-sn-glycerol (1,2-di-(9Z)-octadecenoyl, 18:1(9Z)/18:1(9Z)) + 1-(11Z)-octadecenoyl,2-(9Z)-octadecenoyl-sn-glycerol 3-phosphate => 1-octadec-11-enoyl-sn-glycerol 3-phosphate + Triacylglycerol (18:1(9Z)/18:1(9Z)/18:1(9Z))  (cytoplasm)
   Genes: SLOPH_1447-t26_1-p1

38. Phospholipid: diacylglycerol acyltransferase (18:1(9Z))
   1,2-Diacyl-sn-glycerol (1,2-di-(9Z)-octadecenoyl, 18:1(9Z)/18:1(9Z)) + 1,2-di-(9Z)-octadecenoyl-sn-glycerol 3-phosphate => 1-octadec-9-enoyl-sn-glycerol 3-phosphate + Triacylglycerol (18:1(9Z)/18:1(9Z)/18:1(9Z))  (cytoplasm)
   Genes: SLOPH_1447-t26_1-p1

39. Phosphatidylcholine diacylglycerol acyltransferase
   1 2 Diacylglycerol yeast specific + Phosphatidylcholine yeast specific => 1 Acyl sn glycerol 3 phosphocholine yeast specific + Triglyceride yeast specific  (cytoplasm)
   Genes: SLOPH_1447-t26_1-p1

40. Long-chain acyl-CoA synthetase (18:1(9Z))
   ATP + Coenzyme A + Octadecenoate (18:1(9Z)) => AMP + (9Z)-octadecenoyl-coa + Diphosphate  (cytoplasm)
   Genes: SLOPH_1331-t26_1-p1

41. Glycerol-3-phosphate: acyl-coa acyltransferase (18:1(9Z))
   Glycerol 3-phosphate + (9Z)-octadecenoyl-coa => 1-octadec-9-enoyl-sn-glycerol 3-phosphate + Coenzyme A  (cytoplasm)
   Genes: SLOPH_4-t26_1-p1

42. Phospholipid: diacylglycerol acyltransferase (18:1(11Z))
   1,2-Diacyl-sn-glycerol (1-hexadecanoyl,2-(11Z)-octadecenoyl, 16:0/18:1(11Z)) + 1-hexadecanoyl,2-(11Z)-octadecenoyl-sn-glycerol 3-phosphate => 1-hexadecanoyl-sn-glycerol 3-phosphate + Triacylglycerol (16:0/18:1(11Z)/18:1(11Z))  (cytoplasm)
   Genes: SLOPH_1447-t26_1-p1

43. Phospholipid: diacylglycerol acyltransferase (18:1(11Z))
   1,2-Diacyl-sn-glycerol (1-hexadecanoyl,2-(11Z)-octadecenoyl, 16:0/18:1(11Z)) + 1-(11Z)-octadecenoyl,2-(11Z)-octadecenoyl-sn-glycerol 3-phosphate => 1-octadec-11-enoyl-sn-glycerol 3-phosphate + Triacylglycerol (16:0/18:1(11Z)/18:1(11Z))  (cytoplasm)
   Genes: SLOPH_1447-t26_1-p1

44. Phospholipid: diacylglycerol acyltransferase (18:1(9Z))
   1,2-Diacyl-sn-glycerol (1-hexadecanoyl,2-(11Z)-octadecenoyl, 16:0/18:1(11Z)) + 1-(11Z)-octadecenoyl,2-(9Z)-octadecenoyl-sn-glycerol 3-phosphate => 1-octadec-11-enoyl-sn-glycerol 3-phosphate + Triacylglycerol (16:0/18:1(11Z)/18:1(9Z))  (cytoplasm)
   Genes: SLOPH_1447-t26_1-p1

45. Phospholipid: diacylglycerol acyltransferase (18:1(9Z))
   1,2-Diacyl-sn-glycerol (1-octadecanoyl,2-(9Z)-octadecenoyl, 18:0/18:1(9Z)) + 1-octadecanoyl,2-(9Z)-octadecenoyl-sn-glycerol 3-phosphate => 1-octadecanoyl-sn-glycerol 3-phosphate + Triacylglycerol (18:0/18:1(9Z)/18:1(9Z))  (cytoplasm)
   Genes: SLOPH_1447-t26_1-p1

46. Phospholipid: diacylglycerol acyltransferase (18:1(9Z))
   1,2-Diacyl-sn-glycerol (1,2-di-(11Z)-octadecenoyl, 18:1(11Z)/18:1(11Z)) + 1-(11Z)-octadecenoyl,2-(9Z)-octadecenoyl-sn-glycerol 3-phosphate => 1-octadec-11-enoyl-sn-glycerol 3-phosphate + Triacylglycerol (18:1(11Z)/18:1(11Z)/18:1(9Z))  (cytoplasm)
   Genes: SLOPH_1447-t26_1-p1

47. Phospholipid: diacylglycerol acyltransferase (18:1(11Z))
   1,2-Diacyl-sn-glycerol (1-(11Z)-octadecenoyl,2-(9Z)-octadecenoyl, 18:1(11Z)/18:1(9Z)) + 1-(11Z)-octadecenoyl,2-(11Z)-octadecenoyl-sn-glycerol 3-phosphate => 1-octadec-11-enoyl-sn-glycerol 3-phosphate + Triacylglycerol (18:1(11Z)/18:1(9Z)/18:1(11Z))  (cytoplasm)
   Genes: SLOPH_1447-t26_1-p1

48. Phospholipid: diacylglycerol acyltransferase (18:1(11Z))
   1,2-Diacyl-sn-glycerol (1-(11Z)-octadecenoyl,2-(9Z)-octadecenoyl, 18:1(11Z)/18:1(9Z)) + 1-(9Z)-octadecenoyl,2-(11Z)-octadecenoyl-sn-glycerol 3-phosphate => 1-octadec-9-enoyl-sn-glycerol 3-phosphate + Triacylglycerol (18:1(11Z)/18:1(9Z)/18:1(11Z))  (cytoplasm)
   Genes: SLOPH_1447-t26_1-p1

49. Phospholipid: diacylglycerol acyltransferase (16:0)
   1,2-Diacyl-sn-glycerol (1-(9Z)-octadecenoyl,2-(11Z)-octadecenoyl, 18:1(9Z)/18:1(11Z)) + 1-(9Z)-octadecenoyl,2-hexadecanoyl-sn-glycerol 3-phosphate => 1-octadec-9-enoyl-sn-glycerol 3-phosphate + Triacylglycerol (18:1(9Z)/18:1(11Z)/16:0)  (cytoplasm)
   Genes: SLOPH_1447-t26_1-p1

50. Phospholipid: diacylglycerol acyltransferase (18:1(11Z))
   1,2-Diacyl-sn-glycerol (1-(9Z)-octadecenoyl,2-(11Z)-octadecenoyl, 18:1(9Z)/18:1(11Z)) + 1-hexadecanoyl,2-(11Z)-octadecenoyl-sn-glycerol 3-phosphate => 1-hexadecanoyl-sn-glycerol 3-phosphate + Triacylglycerol (18:1(9Z)/18:1(11Z)/18:1(11Z))  (cytoplasm)
   Genes: SLOPH_1447-t26_1-p1

51. Phospholipid: diacylglycerol acyltransferase (18:1(11Z))
   1,2-Diacyl-sn-glycerol (1-(9Z)-octadecenoyl,2-(11Z)-octadecenoyl, 18:1(9Z)/18:1(11Z)) + 1-(9Z)-octadecenoyl,2-(11Z)-octadecenoyl-sn-glycerol 3-phosphate => 1-octadec-9-enoyl-sn-glycerol 3-phosphate + Triacylglycerol (18:1(9Z)/18:1(11Z)/18:1(11Z))  (cytoplasm)
   Genes: SLOPH_1447-t26_1-p1

52. Phospholipid: diacylglycerol acyltransferase (18:1(9Z))
   1,2-Diacyl-sn-glycerol (1-(9Z)-octadecenoyl,2-(11Z)-octadecenoyl, 18:1(9Z)/18:1(11Z)) + 1-(11Z)-octadecenoyl,2-(9Z)-octadecenoyl-sn-glycerol 3-phosphate => 1-octadec-11-enoyl-sn-glycerol 3-phosphate + Triacylglycerol (18:1(9Z)/18:1(11Z)/18:1(9Z))  (cytoplasm)
   Genes: SLOPH_1447-t26_1-p1

53. Long-chain acyl-CoA synthetase (18:0)
   ATP + Coenzyme A + Octadecanoate (n-C18:0) => AMP + Octadecanoyl-coa + Diphosphate  (cytoplasm)
   Genes: SLOPH_1331-t26_1-p1

54. Glycerol-3-phosphate: acyl-coa acyltransferase (18:0)
   Glycerol 3-phosphate + Octadecanoyl-coa => 1-octadecanoyl-sn-glycerol 3-phosphate + Coenzyme A  (cytoplasm)
   Genes: SLOPH_4-t26_1-p1

55. Phospholipid: diacylglycerol acyltransferase (18:1(11Z))
   1,2-Diacyl-sn-glycerol (1-hexadecanoyl,2-(11Z)-octadecenoyl, 16:0/18:1(11Z)) + 1-(9Z)-octadecenoyl,2-(11Z)-octadecenoyl-sn-glycerol 3-phosphate => 1-octadec-9-enoyl-sn-glycerol 3-phosphate + Triacylglycerol (16:0/18:1(11Z)/18:1(11Z))  (cytoplasm)
   Genes: SLOPH_1447-t26_1-p1

56. Phospholipid: diacylglycerol acyltransferase (18:1(9Z))
   1,2-Diacyl-sn-glycerol (1-hexadecanoyl,2-(11Z)-octadecenoyl, 16:0/18:1(11Z)) + 1-hexadecanoyl,2-(9Z)-octadecenoyl-sn-glycerol 3-phosphate => 1-hexadecanoyl-sn-glycerol 3-phosphate + Triacylglycerol (16:0/18:1(11Z)/18:1(9Z))  (cytoplasm)
   Genes: SLOPH_1447-t26_1-p1

57. Phospholipid: diacylglycerol acyltransferase (16:0)
   1,2-Diacyl-sn-glycerol (1-hexadecanoyl,2-(9Z)-octadecenoyl, 16:0/18:1(9Z)) + 1-(9Z)-octadecenoyl,2-hexadecanoyl-sn-glycerol 3-phosphate => 1-octadec-9-enoyl-sn-glycerol 3-phosphate + Triacylglycerol (16:0/18:1(9Z)/16:0)  (cytoplasm)
   Genes: SLOPH_1447-t26_1-p1

58. Phospholipid: diacylglycerol acyltransferase (18:1(9Z))
   1,2-Diacyl-sn-glycerol (1-hexadecanoyl,2-(9Z)-octadecenoyl, 16:0/18:1(9Z)) + 1-hexadecanoyl,2-(9Z)-octadecenoyl-sn-glycerol 3-phosphate => 1-hexadecanoyl-sn-glycerol 3-phosphate + Triacylglycerol (16:0/18:1(9Z)/18:1(9Z))  (cytoplasm)
   Genes: SLOPH_1447-t26_1-p1

59. Phospholipid: diacylglycerol acyltransferase (18:1(9Z))
   1,2-Diacyl-sn-glycerol (1-hexadecanoyl,2-(9Z)-octadecenoyl, 16:0/18:1(9Z)) + 1-octadecanoyl,2-(9Z)-octadecenoyl-sn-glycerol 3-phosphate => 1-octadecanoyl-sn-glycerol 3-phosphate + Triacylglycerol (16:0/18:1(9Z)/18:1(9Z))  (cytoplasm)
   Genes: SLOPH_1447-t26_1-p1

60. Phospholipid: diacylglycerol acyltransferase (16:0)
   1,2-Diacyl-sn-glycerol (1-octadecanoyl,2-(9Z)-octadecenoyl, 18:0/18:1(9Z)) + 1-(11Z)-octadecenoyl,2-hexadecanoyl-sn-glycerol 3-phosphate => 1-octadec-11-enoyl-sn-glycerol 3-phosphate + Triacylglycerol (18:0/18:1(9Z)/16:0)  (cytoplasm)
   Genes: SLOPH_1447-t26_1-p1

61. Phospholipid: diacylglycerol acyltransferase (16:0)
   1,2-Diacyl-sn-glycerol (1-octadecanoyl,2-(9Z)-octadecenoyl, 18:0/18:1(9Z)) + 1-(9Z)-octadecenoyl,2-hexadecanoyl-sn-glycerol 3-phosphate => 1-octadec-9-enoyl-sn-glycerol 3-phosphate + Triacylglycerol (18:0/18:1(9Z)/16:0)  (cytoplasm)
   Genes: SLOPH_1447-t26_1-p1

62. Phospholipid: diacylglycerol acyltransferase (18:1(11Z))
   1,2-Diacyl-sn-glycerol (1-octadecanoyl,2-(9Z)-octadecenoyl, 18:0/18:1(9Z)) + 1-(11Z)-octadecenoyl,2-(11Z)-octadecenoyl-sn-glycerol 3-phosphate => 1-octadec-11-enoyl-sn-glycerol 3-phosphate + Triacylglycerol (18:0/18:1(9Z)/18:1(11Z))  (cytoplasm)
   Genes: SLOPH_1447-t26_1-p1

63. Phospholipid: diacylglycerol acyltransferase (18:1(11Z))
   1,2-Diacyl-sn-glycerol (1-octadecanoyl,2-(9Z)-octadecenoyl, 18:0/18:1(9Z)) + 1-(9Z)-octadecenoyl,2-(11Z)-octadecenoyl-sn-glycerol 3-phosphate => 1-octadec-9-enoyl-sn-glycerol 3-phosphate + Triacylglycerol (18:0/18:1(9Z)/18:1(11Z))  (cytoplasm)
   Genes: SLOPH_1447-t26_1-p1

64. Phospholipid: diacylglycerol acyltransferase (18:1(9Z))
   1,2-Diacyl-sn-glycerol (1-octadecanoyl,2-(9Z)-octadecenoyl, 18:0/18:1(9Z)) + 1-hexadecanoyl,2-(9Z)-octadecenoyl-sn-glycerol 3-phosphate => 1-hexadecanoyl-sn-glycerol 3-phosphate + Triacylglycerol (18:0/18:1(9Z)/18:1(9Z))  (cytoplasm)
   Genes: SLOPH_1447-t26_1-p1

65. Phospholipid: diacylglycerol acyltransferase (18:1(9Z))
   1,2-Diacyl-sn-glycerol (1-octadecanoyl,2-(9Z)-octadecenoyl, 18:0/18:1(9Z)) + 1,2-di-(9Z)-octadecenoyl-sn-glycerol 3-phosphate => 1-octadec-9-enoyl-sn-glycerol 3-phosphate + Triacylglycerol (18:0/18:1(9Z)/18:1(9Z))  (cytoplasm)
   Genes: SLOPH_1447-t26_1-p1

66. Phospholipid: diacylglycerol acyltransferase (16:0)
   1,2-Diacyl-sn-glycerol (1,2-di-(11Z)-octadecenoyl, 18:1(11Z)/18:1(11Z)) + 1-(9Z)-octadecenoyl,2-hexadecanoyl-sn-glycerol 3-phosphate => 1-octadec-9-enoyl-sn-glycerol 3-phosphate + Triacylglycerol (18:1(11Z)/18:1(11Z)/16:0)  (cytoplasm)
   Genes: SLOPH_1447-t26_1-p1

67. Phospholipid: diacylglycerol acyltransferase (18:1(11Z))
   1,2-Diacyl-sn-glycerol (1,2-di-(11Z)-octadecenoyl, 18:1(11Z)/18:1(11Z)) + 1-hexadecanoyl,2-(11Z)-octadecenoyl-sn-glycerol 3-phosphate => 1-hexadecanoyl-sn-glycerol 3-phosphate + Triacylglycerol (18:1(11Z)/18:1(11Z)/18:1(11Z))  (cytoplasm)
   Genes: SLOPH_1447-t26_1-p1

68. Phospholipid: diacylglycerol acyltransferase (18:1(11Z))
   1,2-Diacyl-sn-glycerol (1,2-di-(11Z)-octadecenoyl, 18:1(11Z)/18:1(11Z)) + 1-(9Z)-octadecenoyl,2-(11Z)-octadecenoyl-sn-glycerol 3-phosphate => 1-octadec-9-enoyl-sn-glycerol 3-phosphate + Triacylglycerol (18:1(11Z)/18:1(11Z)/18:1(11Z))  (cytoplasm)
   Genes: SLOPH_1447-t26_1-p1

69. Phospholipid: diacylglycerol acyltransferase (18:1(9Z))
   1,2-Diacyl-sn-glycerol (1,2-di-(11Z)-octadecenoyl, 18:1(11Z)/18:1(11Z)) + 1-hexadecanoyl,2-(9Z)-octadecenoyl-sn-glycerol 3-phosphate => 1-hexadecanoyl-sn-glycerol 3-phosphate + Triacylglycerol (18:1(11Z)/18:1(11Z)/18:1(9Z))  (cytoplasm)
   Genes: SLOPH_1447-t26_1-p1

70. Phospholipid: diacylglycerol acyltransferase (18:1(9Z))
   1,2-Diacyl-sn-glycerol (1,2-di-(11Z)-octadecenoyl, 18:1(11Z)/18:1(11Z)) + 1-octadecanoyl,2-(9Z)-octadecenoyl-sn-glycerol 3-phosphate => 1-octadecanoyl-sn-glycerol 3-phosphate + Triacylglycerol (18:1(11Z)/18:1(11Z)/18:1(9Z))  (cytoplasm)
   Genes: SLOPH_1447-t26_1-p1

71. Phospholipid: diacylglycerol acyltransferase (18:1(9Z))
   1,2-Diacyl-sn-glycerol (1-(11Z)-octadecenoyl,2-(9Z)-octadecenoyl, 18:1(11Z)/18:1(9Z)) + 1-octadecanoyl,2-(9Z)-octadecenoyl-sn-glycerol 3-phosphate => 1-octadecanoyl-sn-glycerol 3-phosphate + Triacylglycerol (18:1(11Z)/18:1(9Z)/18:1(9Z))  (cytoplasm)
   Genes: SLOPH_1447-t26_1-p1

72. Phospholipid: diacylglycerol acyltransferase (18:1(11Z))
   1,2-Diacyl-sn-glycerol (1-(9Z)-octadecenoyl,2-(11Z)-octadecenoyl, 18:1(9Z)/18:1(11Z)) + 1-(11Z)-octadecenoyl,2-(11Z)-octadecenoyl-sn-glycerol 3-phosphate => 1-octadec-11-enoyl-sn-glycerol 3-phosphate + Triacylglycerol (18:1(9Z)/18:1(11Z)/18:1(11Z))  (cytoplasm)
   Genes: SLOPH_1447-t26_1-p1

73. Phospholipid: diacylglycerol acyltransferase (16:0)
   1,2-Diacyl-sn-glycerol (1,2-di-(9Z)-octadecenoyl, 18:1(9Z)/18:1(9Z)) + 1-(9Z)-octadecenoyl,2-hexadecanoyl-sn-glycerol 3-phosphate => 1-octadec-9-enoyl-sn-glycerol 3-phosphate + Triacylglycerol (18:1(9Z)/18:1(9Z)/16:0)  (cytoplasm)
   Genes: SLOPH_1447-t26_1-p1

Genes: SLOPH_2170-t26_1-p1, SLOPH_1331-t26_1-p1, SLOPH_4-t26_1-p1, SLOPH_1447-t26_1-p1

Subsystem: Glycerolipid metabolism